137591.34 (emmamglass/ProbioticsAndWomensHealth): Glycolysis / Gluconeogenesis
Organism: Weissella cibaria
23 reactions and 42 genes.
The model file names no subsystems; reactions are grouped by the subsystem or pathway that their identifiers have in BiGG, VMH, KEGG or MetaCyc, so a group may be only a fragment of its pathway.
Identifiers like wcb:AO080_07270 are KEGG genes, often of other species, which seem to stand in for this genome's matching genes.

1. (S)-Lactate:NAD+ oxidoreductase, EC 1.1.1.27
   L-Lactate + NAD ⇌ Pyruvate + NADH + H+  (cytosol)
   Genes: wcb:AO080_07270 or wcb:AO080_03915 or wcb:AO080_04345 or wcb:AO080_08665

2. pyruvate dehydrogenase E1 component alpha subunit, EC 1.2.4.1, 2.2.1.6, 4.1.1.1
   Pyruvate + TPP + H+ → CO2 + 2-Hydroxyethyl-ThPP  (cytosol)
   Genes: wcb:AO080_04350

3. ATP:pyruvate 2-O-phosphotransferase, EC 2.7.1.40
   ADP + Phosphoenolpyruvate + H+ ⇌ ATP + Pyruvate  (cytosol)
   Genes: wcb:AO080_05655

4. ATP:alpha-D-glucose 6-phosphotransferase, EC 2.7.1.1, 2.7.1.2
   ATP + ALPHA-D-GLUCOSE ⇌ 6-O-phosphonato-alpha-D-glucopyranose + ADP + H+  (cytosol)
   Genes: wcb:AO080_04490 or jag:GJA_2998 or vil:CFK37_10350 or rix:RO1_11970 or myl:C3E77_01360

5. Protein-N(pai)-phosphohistidine:sugar N(pai)-phosphotransferase, EC 2.7.1.69
   Protein N-pros-phosphohistidine + ALPHA-D-GLUCOSE ⇌ Protein histidine + 6-O-phosphonato-alpha-D-glucopyranose  (cytosol)
   Genes: rpy:Y013_08670

6. Protein-N(pai)-phosphohistidine:sugar N(pai)-phosphotransferase, EC 2.7.1.69
   Salicin + Protein N-pros-phosphohistidine ⇌ Salicin-6P + Protein histidine  (cytosol)
   Genes: rpy:Y013_08670 or pao:Pat9b_5887

7. Salicin 6-phosphate glucohydrolase, EC 3.2.1.86
   Salicin-6P + H2O ⇌ Saligenin + beta-D-Glucose 6-phosphate  (cytosol)
   Genes: wcf:C6P13_08465 or wcb:AO080_02195 or wcb:AO080_01340 or wcb:AO080_06355 or wcb:AO080_06340 or wcb:AO080_08425 or wcb:AO080_11505 or wcb:AO080_01345

8. Arbutin 6-phosphate glucohydrolase, EC 3.2.1.86
   Arbutin-6P + H2O ⇌ Quinol + beta-D-Glucose 6-phosphate  (cytosol)
   Genes: wcf:C6P13_08465 or wcb:AO080_02195 or wcb:AO080_01340 or wcb:AO080_06355 or wcb:AO080_06340 or wcb:AO080_08425 or wcb:AO080_11505 or wcb:AO080_01345

9. Glucokinase, EC 2.7.1.1, 2.7.1.2
   ATP + beta-D-Glucose ⇌ ADP + H+ + beta-D-Glucose 6-phosphate  (cytosol)
   Genes: wcb:AO080_04490 or jag:GJA_2998 or vil:CFK37_10350 or rix:RO1_11970 or myl:C3E77_01360

10. Glucose-6-Phosphate Isomerase, EC 5.1.3.15, 5.3.1.9
   D-glucose-6-phosphate ⇌ beta-D-Glucose 6-phosphate  (cytosol)
   Genes: wcb:AO080_10800 or eio:H9L01_02140

11. Glucose-6-Phosphate Isomerase, EC 5.3.1.9
   beta-D-Glucose 6-phosphate ⇌ D-fructose-6-phosphate  (cytosol)
   Genes: wcb:AO080_10800 or eio:H9L01_02140

12. Protein-N(pai)-phosphohistidine:sugar N(pai)-phosphotransferase, EC 2.7.1.69
   Ursin + Protein N-pros-phosphohistidine ⇌ Arbutin-6P + Protein histidine  (cytosol)
   Genes: rpy:Y013_08670 or pao:Pat9b_5887

13. RXN-6182, EC 5.3.1.9
   6-O-phosphonato-alpha-D-glucopyranose ⇌ 6-O-phosphonato-beta-D-fructofuranose  (cytosol)
   Genes: wcb:AO080_10800 or eio:H9L01_02140

14. Triosephosphate Isomerase, EC 5.3.1.1
   Glyceraldehyde3-phosphate ⇌ Glycerone-phosphate  (cytosol)
   Genes: wcb:AO080_02120 or wcb:AO080_10590

15. ALCOHOL-DEHYDROG-RXN, EC 1.1.1.1, 1.1.1.71
   Ethanol + NAD ⇌ NADH + H+ + Acetaldehyde  (cytosol)
   Genes: lca:LSEI_2787 or lkf:DNL43_05005 or wcb:AO080_03240 or wcb:AO080_00790 or nzo:SAMEA4504057_0298 or efa:EF0111 or reh:H16_B1699

16. Itp:Oxaloacetate Carboxy-Lyase (Adding Itp; Phosphoenolpyruvate-Forming), EC 4.1.1.32
   Oxaloacetate + ITP → IDP + CO2 + Phosphoenolpyruvate  (cytosol)
   Genes: tbz:BK011_03200

17. Gtp:Oxaloacetate Carboxy-Lyase (Adding Gtp;Phosphoenolpyruvate-Forming), EC 4.1.1.32
   Oxaloacetate + GTP ⇌ CO2 + GDP + Phosphoenolpyruvate  (cytosol)
   Genes: tbz:BK011_03200

18. 14-3-2-protein, EC 4.2.1.11
   2-Phospho-D-glycerate ⇌ H2O + Phosphoenolpyruvate  (cytosol)
   Genes: wcb:AO080_10565

19. Phosphoglucomutase, EC 5.4.2.2, 5.4.2.5
   Glucose-1-phosphate ⇌ D-glucose-6-phosphate  (cytosol)
   Genes: wcb:AO080_09980 or scou:SCORR_v1c07590

20. 2-Phospho-D-glycerate 2,3-phosphomutase, EC 5.4.2.1, 5.4.2.11, 5.4.2.12
   3-Phosphoglycerate ⇌ 2-Phospho-D-glycerate  (cytosol)
   Genes: sul:SYO3AOP1_1152 or wcb:AO080_00365

21. 3-phosphoglyceraldehyde dehydrogenase, EC 1.2.1.12, 1.2.1.59
   NAD + Phosphate + Glyceraldehyde3-phosphate ⇌ NADH + H+ + 1,3-Bisphospho-D-glycerate  (cytosol)
   Genes: wcb:AO080_10240

22. 3-PGK, EC 2.7.2.3
   ATP + 3-Phosphoglycerate ⇌ ADP + 1,3-Bisphospho-D-glycerate  (cytosol)
   Genes: wcb:AO080_10235

23. Aldose 1-epimerase, EC 5.1.3.3
   D-Glucose ⇌ beta-D-Glucose  (cytosol)
   Genes: wcb:AO080_10805 or aqb:D1818_05270

Genes: wcf:C6P13_08465, wcb:AO080_02195, wcb:AO080_01340, wcb:AO080_06355, wcb:AO080_06340, wcb:AO080_08425, wcb:AO080_11505, wcb:AO080_01345, wcb:AO080_07270, wcb:AO080_03915, wcb:AO080_04345, wcb:AO080_08665, wcb:AO080_04490, jag:GJA_2998, vil:CFK37_10350, rix:RO1_11970, myl:C3E77_01360, wcb:AO080_04350, wcb:AO080_02120, wcb:AO080_10590, lca:LSEI_2787, lkf:DNL43_05005, wcb:AO080_03240, wcb:AO080_00790, nzo:SAMEA4504057_0298, efa:EF0111, reh:H16_B1699, tbz:BK011_03200, wcb:AO080_09980, scou:SCORR_v1c07590, rpy:Y013_08670, pao:Pat9b_5887, wcb:AO080_10800, eio:H9L01_02140, sul:SYO3AOP1_1152, wcb:AO080_00365, wcb:AO080_10240, wcb:AO080_10235, wcb:AO080_05655, wcb:AO080_10565, wcb:AO080_10805, aqb:D1818_05270